One subsystem of ecModel (SysBioChalmers/EnzymeConstrained_humanModels), a genome-scale metabolic model of Homo sapiens: 18 reactions and 14 genes.

reaction | equation | compartment | EC | gene rule | PMID
(No1) | O2 [cytosol] + tetrahydrobiopterin [cytosol] + tryptophan [cytosol] + 4.1275e-05 prot_P17752 [extracellular] => 4alpha-hydroxytetrahydrobiopterin [cytosol] + 5-hydroxy-L-tryptophan [cytosol] | several | - | TPH1 | -
(No1) | 5-hydroxy-L-tryptophan [cytosol] + H+ [cytosol] + 0.00041459 prot_P20711 [extracellular] => CO2 [cytosol] + serotonin [cytosol] | several | - | DDC | -
(arm) | H2O + O2 + serotonin => pmet_HMR_4558 | cytosol | - | MAOB or MAOA | -
(No1) | 1.4934e-05 prot_P27338 [extracellular] + pmet_HMR_4558 [cytosol] => 5-hydroxyindoleacetaldehyde [cytosol] + H+ [cytosol] + H2O2 [cytosol] + NH3 [cytosol] | several | - | MAOB | -
(arm) | 5-hydroxyindoleacetaldehyde + H2O + NAD+ => pmet_HMR_4559 | cytosol | - | ALDH3A2 or ALDH2 or ALDH1B1 or ALDH9A1 or ALDH7A1 | -
(No1) | 7.9365e-05 prot_P51648 [extracellular] + pmet_HMR_4559 [cytosol] => 5-hydroxyindoleacetate [cytosol] + 2 H+ [cytosol] + NADH [cytosol] | several | - | ALDH3A2 | -
(No2) | 7.9365e-05 prot_P05091 [extracellular] + pmet_HMR_4559 [cytosol] => 5-hydroxyindoleacetate [cytosol] + 2 H+ [cytosol] + NADH [cytosol] | several | - | ALDH2 | -
(No3) | 7.9365e-05 prot_P30837 [extracellular] + pmet_HMR_4559 [cytosol] => 5-hydroxyindoleacetate [cytosol] + 2 H+ [cytosol] + NADH [cytosol] | several | - | ALDH1B1 | -
(No4) | 7.9365e-05 prot_P49189 [extracellular] + pmet_HMR_4559 [cytosol] => 5-hydroxyindoleacetate [cytosol] + 2 H+ [cytosol] + NADH [cytosol] | several | - | ALDH9A1 | -
(No5) | 7.9365e-05 prot_P49419 [extracellular] + pmet_HMR_4559 [cytosol] => 5-hydroxyindoleacetate [cytosol] + 2 H+ [cytosol] + NADH [cytosol] | several | - | ALDH7A1 | -
(No1) | 5-hydroxyindoleacetaldehyde [cytosol] + H+ [cytosol] + NADPH [cytosol] + 5.7774e-08 prot_P11766 [extracellular] => 5-hydroxytryptophol [cytosol] + NADP+ [cytosol] | several | - | ADH5 | -
(arm) | 5-hydroxytryptophol + SAM => pmet_HMR_4563 | cytosol | - | COMT or LRRC51 or TOMT | -
(No1) | 0.00028058 prot_P21964 [extracellular] + pmet_HMR_4563 [cytosol] => 5-methoxytryptophol [cytosol] + H+ [cytosol] + SAH [cytosol] | several | - | COMT | -
(No2) | 0.00028058 prot_Q8WZ04 [extracellular] + pmet_HMR_4563 [cytosol] => 5-methoxytryptophol [cytosol] + H+ [cytosol] + SAH [cytosol] | several | - | LRRC51 | -
(reversible) (No1) | 5-hydroxytryptophol [cytosol] + NADP+ [cytosol] + 9.812e-07 prot_P11766 [extracellular] => 5-hydroxyindoleacetaldehyde [cytosol] + H+ [cytosol] + NADPH [cytosol] | several | - | ADH5 | -
(No2) | 1.4934e-05 prot_P21397 [extracellular] + pmet_HMR_4558 [cytosol] => 5-hydroxyindoleacetaldehyde [cytosol] + H+ [cytosol] + H2O2 [cytosol] + NH3 [cytosol] | several | - | MAOA | -
(No1) | 6-hydroxymelatonin [cytosol] + H+ [cytosol] + 2.2694e-06 prot_Q16678 [extracellular] => hydroxide [cytosol] + melatonin [cytosol] | several | - | CYP1B1 | -
(reversible) (No1) | hydroxide [cytosol] + melatonin [cytosol] + 2.2694e-06 prot_Q16678 [extracellular] => 6-hydroxymelatonin [cytosol] + H+ [cytosol] | several | - | CYP1B1 | -

Genes: TPH1, DDC, CYP1B1, MAOB, MAOA, ALDH3A2, ALDH2, ALDH1B1, ALDH9A1, ALDH7A1, ADH5, COMT, LRRC51, TOMT

Subsystem: Serotonin and melatonin biosynthesis